One subsystem of AGORA2 Escherichia coli NE1487, a genome-scale metabolic model of Escherichia coli NE1487, version 2.01: 5 reactions and 3 genes.

1. GD1b synthase
   CMP-N-acetyl-beta-neuraminate(2-) + ganglioside GM1 <-> CMP + GD1b + proton  (cytosol)
   Genes: WP_000347215.1 or BF01_RS21830

2. GD2 synthase
   N-Acetyl-D-galactosaminyl-1,4-beta-N-acetylneuraminyl-2,3-alpha-D- galactosyl-1,4-beta-D-glucosylceramide + CMP-N-acetyl-beta-neuraminate(2-) <-> CMP + GD2 + proton  (cytosol)
   Genes: BF01_RS21830 or WP_000347215.1

3. GQ1 synthase
   CMP-N-acetyl-beta-neuraminate(2-) + GT1a <-> CMP + GQ1 + proton  (cytosol)
   Genes: WP_000347215.1 or BF01_RS21830

4. GT1b synthase
   CMP-N-acetyl-beta-neuraminate(2-) + N-acetylneuraminosyl-D-galactosyl-N-acetyl-D-galactosaminyl-(N-acetylneuraminosyl)-D-galactosyl-D-glucosylceramide dianion <-> CMP + GT1b + proton  (cytosol)
   Genes: WP_000347215.1 or BF01_RS21830

5. Sialidase, Cytosol (Neu2)
   GT1b + Water -> N-acetylneuraminate + GD1b  (cytosol)
   Genes: WP_000871478.1

Genes: WP_000347215.1, BF01_RS21830, WP_000871478.1

Subsystem: O-glycan degradation